A KEGG organism pathway
Organism: Bordetella pertussis CS (Prokaryotes > Bacteria > Betaproteobacteria > Bordetella)
The steps and any description are KEGG's general ones. This genome's genes are matched to them by orthology.

## Reaction sequence 1 (genes listed for only part of it)
(1) Pyruvate => (R)-2-Methylmalate. Reaction R07399. No gene is listed for this step.
(2) (R)-2-Methylmalate <=> 2-Methylmaleate. (R)-2-Methylmalate <=> 2-Methylmaleate + H2O (R03896, EC 4.2.1.35). Catalysed by 3-isopropylmalate/(R)-2-methylmalate dehydratase large subunit: leuC (BPTD_1464); 3-isopropylmalate/(R)-2-methylmalate dehydratase small subunit: leuD (BPTD_1342), leuD (BPTD_1465).
(3) 2-Methylmaleate <=> D-erythro-3-Methylmalate. 2-Methylmaleate + H2O <=> D-erythro-3-Methylmalate (R03898, EC 4.2.1.35). Catalysed by 3-isopropylmalate/(R)-2-methylmalate dehydratase large subunit: leuC; 3-isopropylmalate/(R)-2-methylmalate dehydratase small subunit: leuD.
(4) D-erythro-3-Methylmalate <=> 2-Oxobutanoate. 2-Oxobutanoate + CO2 + NADH + H+ <=> D-erythro-3-Methylmalate + NAD+ (R00994, EC 1.1.1.85). Catalysed by 3-isopropylmalate dehydrogenase: leuB (BPTD_1466).

## Further reactions
- Pyruvate => (S)-2-Acetolactate. (S)-2-Acetolactate + CO2 <=> 2 Pyruvate (R00226, EC 2.2.1.6). Catalysed by acetolactate synthase I/II/III large subunit: BPTD_0466, BPTD_0774, ilvB (BPTD_0785), ilvI (BPTD_0789), BPTD_0857, BPTD_1517, ilvG (BPTD_1520), ilvG (BPTD_1836), BPTD_3405; acetolactate synthase I/III small subunit: ilvH (BPTD_0790).
- Itaconate <=> Itaconyl-CoA. ATP + Itaconate + CoA <=> ADP + Orthophosphate + Itaconyl-CoA (R02404, EC 6.2.1.5). Catalysed by succinyl-CoA synthetase alpha subunit: sucD (BPTD_2500); succinyl-CoA synthetase beta subunit: sucC (BPTD_2501).
- (3S)-Citramalyl-CoA <=> Itaconyl-CoA. (3S)-Citramalyl-CoA <=> Itaconyl-CoA + H2O (R02491, EC 4.2.1.56). Catalysed by itaconyl-CoA hydratase: BPTD_0451.
- L-threo-3-Methylaspartate => Mesaconate. L-threo-3-Methylaspartate <=> Mesaconate + Ammonia (R03696, EC 4.3.1.2). Catalysed by methylaspartate ammonia-lyase: BPTD_0804, BPTD_3139.

The pathway described above: C5-Branched dibasic acid metabolism - Bordetella pertussis CS
KEGG pathway bpc00660
Class: Metabolism > Carbohydrate metabolism
